Exchange and demand reactions in Lactobacillus sp. HMSC25A02
Subsystem of Lactobacillus sp. HMSC25A02 (Tjmoutinho/Lactobacillus), a genome-scale metabolic model of Lactobacillus sp. HMSC25A02. It holds 106 reactions.

Boundary reactions, extracellular, both ways: H+; L-methionine R-oxide; Pb; Glycine; L-alanylglycine; ala-L-Thr-L; ala-L-glu-L; Salicin; Cd2+; GLUM; D-Fructose; Glycerol-3-phosphate; H2O; Cu2+; D-Mannitol; Cys-Gly; GLCN; NH3; hexanesulfonate; Fe2+; Maltose; Glycerol; Gly-Met; Phosphate; L-Methionine; Choline sulfate; Zn2+; Choline; ala-L-asp-L; Sucrose; Melibiose; ethanesulfonate; Dulcose; Taurine; 2-keto-3-deoxygluconate; Gly-Phe; D-Serine; L-Serine; Xylose; D-Methionine; N-Acetyl-D-glucosamine; Butyro-betaine; Gly-Cys; Ursin; XAN; Gly-Gln; Riboflavin; Amylotriose; Sorbitol; D-Alanine; Mg; D-Mannose; Thyminose; Isethionate; butanesulfonate; L-Lysine; BET; Gly-Tyr; fe3; Na+; Mn2+; Co2+; ARSENOBETAINE; L-Methionine S-oxide; Hg2+; Ala-Leu; L-Cysteate; gly-asp-L; D-Glucose; MOPS; TRHL; D-Ribose; crotonobetaine; Sulfoacetate; gly-pro-L; Maltohexaose; Gly-Leu; O2; gly-glu-L; methanesulfonate; Ala-Gln; Uracil; L-Glutamine; met-L-ala-L; gly-asn-L; K+; Ala-His; Thiamin; CELB; L-Inositol; CO2; Ca2+; PAN; L-Isoleucine; Spermidine; Nicotinamide ribonucleotide; L-Valine; L-Tryptophan; ocdca; L-Arginine; Heme; Sulfate; Cl-; Menaquinone 7; Folate.

Boundary reactions, cytosol, both ways: Biomass.